tetradecanoate biosynthesis (mitochondria) in Bacteroides caecimuris
Subsystem of I48 (AGStecher/OMM12-Resource), a genome-scale metabolic model of Bacteroides caecimuris. It holds 54 reactions and 7 genes.

reaction | equation | compartment | EC | gene rule | PMID
rxn05329_c0: (3R)-3-Hydroxybutanoyl-[acyl-carrier-protein] hydro-lyase | (R)-3-Hydroxybutanoyl-[acyl-carrier protein] => H2O + But-2-enoyl-[acyl-carrier protein] | cytosol | 4.2.1.59, 4.2.1.58, 4.2.1.60, 4.2.1.61 | QQR18571_1 | -
rxn07981_c0: 3-hydroxyacyl-[acyl-carrier-protein] dehydratase (n-C4:0) | (R)-3-Hydroxyacyl-[acyl-carrier protein] <=> H2O + But-2-enoyl-[acyl-carrier protein] | cytosol | 4.2.1.59, 4.2.1.58, 4.2.1.60, 4.2.1.61 | QQR18571_1 | -
rxn05330_c0: (3R)-3-Hydroxybutanoyl-[acyl-carrier-protein] hydro-lyase | D-3-Hydroxyhexanoyl-[acp] <=> H2O + (2E)-Hexenoyl-[acp] | cytosol | 4.2.1.59, 4.2.1.58, 4.2.1.60, 4.2.1.61 | QQR16101_1 or QQR18571_1 | -
rxn05357_c0: Hexanoyl-[acyl-carrier protein]:oxoacyl- and enoyl-reducing and thioester-hydrolysing) | H+ + NADPH + (2E)-Hexenoyl-[acp] => NADP + Hexanoyl-ACP | cytosol | 1.3.1.10, 1.3.1.104, 1.3.1.39 | QQR16101_1 or QQR16975_1 | -
rxn05350_c0: hexanoyl-[acyl-carrier protein]:malonyl-[acyl-carrier-protein] C-acyltransferase (decarboxylating) | H+ + Hexanoyl-ACP + Malonyl-acyl-carrierprotein- => CO2 + 3-oxooctanoyl-acp + ACP | cytosol | 2.3.1.179, 2.3.1.41 | QQR15662_1 or QQR16101_1 or QQR18813_1 | -
rxn05341_c0: (3R)-3-Hydroxyoctanoyl-[acyl-carrier-protein]:NADP+ oxidoreductase | NADP + (R)-3-Hydroxyoctanoyl-[acyl-carrier protein] <=> H+ + NADPH + 3-oxooctanoyl-acp | cytosol | 2.3.1.86 | QQR16101_1 or QQR18857_1 | -
rxn05332_c0: (3R)-3-Hydroxypalmitoyl-[acyl-carrier-protein] hydro-lyase | R-3-hydroxypalmitoyl-acyl-carrierprotein- <=> H2O + (2E)-Hexadecenoyl-[acp] | cytosol | 4.2.1.59, 4.2.1.58, 4.2.1.60, 4.2.1.61 | QQR16101_1 or QQR18571_1 | -
rxn08393_c0: trans hexadecenoyl-[acp] reductase (NADPH, B-specific) | H+ + NADPH + (2E)-Hexadecenoyl-[acp] <=> NADP + Palmitoyl-ACP | cytosol | 1.3.1.10, 1.3.1.104, 1.3.1.39 | QQR16975_1 | -
rxn08001_c0: 3-oxoacyl-[acyl-carrier-protein] synthase (n-C18:0) | H+ + Malonyl-acyl-carrierprotein- + Palmitoyl-ACP => CO2 + ACP + 3-Oxooctadecanoyl-[acyl-carrier protein] | cytosol | 2.3.1.179, 2.3.1.41 | QQR15662_1 | -
rxn07992_c0: 3-oxoacyl-[acyl-carrier-protein] reductase (n-C18:0) | H+ + NADPH + 3-Oxooctadecanoyl-[acyl-carrier protein] <=> NADP + R-3-Hydroxyoctadecanoyl-acyl-carrierprotein- | cytosol | 1.1.1.100 | QQR18857_1 | -
rxn07979_c0: 3-hydroxyacyl-[acyl-carrier-protein] dehydratase (n-C18:0) | R-3-Hydroxyoctadecanoyl-acyl-carrierprotein- => H2O + trans-octadec-2-enoyl-[acyl-carrier protein] | cytosol | 4.2.1.59, 4.2.1.58, 4.2.1.60, 4.2.1.61 | QQR18571_1 | -
rxn05334_c0: (3R)-3-Hydroxybutanoyl-[acyl-carrier-protein] hydro-lyase | (R)-3-Hydroxyoctanoyl-[acyl-carrier protein] => H2O + (2E)-Octenoyl-[acp] | cytosol | 4.2.1.59, 4.2.1.58, 4.2.1.60, 4.2.1.61 | QQR16101_1 or QQR18571_1 | -
rxn05352_c0: Octanoyl-[acyl-carrier protein]:malonyl-CoA C-acyltransferase(decarboxylating, oxoacyl- and enoyl-reducing and thioester-hydrolysing) | H+ + NADPH + (2E)-Octenoyl-[acp] => NADP + Octanoyl-ACP | cytosol | 1.3.1.10, 1.3.1.104, 1.3.1.39 | QQR16101_1 or QQR16975_1 | -
rxn05343_c0: Octanoyl-[acyl-carrier protein]:malonyl-[acyl-carrier-protein] C-acyltransferase (decarboxylating) | H+ + Octanoyl-ACP + Malonyl-acyl-carrierprotein- => CO2 + 3-oxodecanoyl-acp + ACP | cytosol | 2.3.1.179, 2.3.1.41 | QQR15662_1 or QQR16101_1 or QQR18813_1 | -
rxn05338_c0: (3R)-3-Hydroxydecanoyl-[acyl-carrier-protein]:NADP+ oxidoreductase | H+ + NADPH + 3-oxodecanoyl-acp => NADP + (R)-3-Hydroxydecanoyl-[acyl-carrier protein] | cytosol | 2.3.1.86 | QQR16101_1 or QQR18857_1 | -
rxn05333_c0: (3R)-3-Hydroxybutanoyl-[acyl-carrier-protein] hydro-lyase | (R)-3-Hydroxydecanoyl-[acyl-carrier protein] <=> H2O + (2E)-Decenoyl-[acp] | cytosol | 4.2.1.59, 4.2.1.58, 4.2.1.60, 4.2.1.61 | QQR16101_1 or QQR18571_1 | -
rxn08438_c0: fatty-acyl-ACP hydrolase | H2O + Octanoyl-ACP => H+ + ACP + octanoate | cytosol | 3.1.2.14 | - | -
rxn05335_c0: (3R)-3-Hydroxypalmitoyl-[acyl-carrier-protein] hydro-lyase | HMA <=> H2O + (2E)-Tetradecenoyl-[acp] | cytosol | 4.2.1.59, 4.2.1.58, 4.2.1.60, 4.2.1.61 | QQR16101_1 or QQR18571_1 | -
rxn05336_c0: (3R)-3-Hydroxypalmitoyl-[acyl-carrier-protein]:NADP+ oxidoreductase | NADP + R-3-hydroxypalmitoyl-acyl-carrierprotein- <=> H+ + NADPH + 3-oxohexadecanoyl-acp | cytosol | 2.3.1.86 | QQR16101_1 or QQR18857_1 | -
rxn05337_c0: (3R)-3-Hydroxyhexanoyl-[acyl-carrier-protein]:NADP+ oxidoreductase | NADP + D-3-Hydroxyhexanoyl-[acp] <=> H+ + NADPH + 3-Oxohexanoyl-[acp] | cytosol | 2.3.1.86 | QQR16101_1 or QQR18857_1 | -
rxn05339_c0: (3R)-3-Hydroxybutanoyl-[acyl-carrier protein]:NADP+ oxidoreductase | NADP + (R)-3-Hydroxybutanoyl-[acyl-carrier protein] <=> H+ + NADPH + Acetoacetyl-ACP | cytosol | 2.3.1.86 | QQR16101_1 or QQR18857_1 | -
rxn05340_c0: (3R)-3-Hydroxydodecanoyl-[acyl-carrier-protein]:NADP+ oxidoreductase | NADP + D-3-Hydroxydodecanoyl-[acp] <=> H+ + NADPH + 3-oxododecanoyl-acp | cytosol | 2.3.1.86 | QQR16101_1 or QQR18857_1 | -
rxn05342_c0: (3R)-3-Hydroxytetradecanoyl-[acyl-carrier-protein]:NADP+ oxidoreductase | NADP + HMA <=> H+ + NADPH + 3-oxotetradecanoyl-acp | cytosol | 2.3.1.86 | QQR16101_1 or QQR18857_1 | -
rxn05344_c0: Tetradecanoyl-[acyl-carrier protein]:malonyl-[acyl-carrier-protein] C-acyltransferase (decarboxylating) | H+ + Myristoyl-ACP + Malonyl-acyl-carrierprotein- => CO2 + 3-oxohexadecanoyl-acp + ACP | cytosol | 2.3.1.179, 2.3.1.41 | QQR15662_1 or QQR16101_1 or QQR18813_1 | -
rxn05346_c0: butyryl-[acyl-carrier protein]:malonyl-[acyl-carrier-protein] C-acyltransferase (decarboxylating) | H+ + Butyryl-ACP + Malonyl-acyl-carrierprotein- => CO2 + 3-Oxohexanoyl-[acp] + ACP | cytosol | 2.3.1.179, 2.3.1.41 | QQR15662_1 or QQR16101_1 or QQR18813_1 | -
rxn05348_c0: Decanoyl-[acyl-carrier protein]:malonyl-[acyl-carrier-protein] C-acyltransferase (decarboxylating) | H+ + Decanoyl-ACP + Malonyl-acyl-carrierprotein- => CO2 + 3-oxododecanoyl-acp + ACP | cytosol | 2.3.1.179, 2.3.1.41 | QQR15662_1 or QQR16101_1 or QQR18813_1 | -
rxn05355_c0: Dodecanoyl-[acyl-carrier protein]: malonyl-CoA C-acyltransferase(decarboxylating, oxoacyl- and enoyl-reducing and thioester-hydrolysing) | H+ + NADPH + (2E)-Dodecenoyl-[acp] => NADP + Dodecanoyl-ACP | cytosol | 1.3.1.10, 1.3.1.104, 1.3.1.39 | QQR16101_1 or QQR16975_1 | -
rxn05345_c0: dodecanoyl-[acyl-carrier-protein]:malonyl-[acyl-carrier-protein] C-acyltransferase (decarboxylating) | H+ + Dodecanoyl-ACP + Malonyl-acyl-carrierprotein- => CO2 + 3-oxotetradecanoyl-acp + ACP | cytosol | 2.3.1.179, 2.3.1.41 | QQR15662_1 or QQR16101_1 or QQR18813_1 | -
rxn06556_c0: Dodecanoyl-[acyl-carrier-protein] hydrolase | H2O + Dodecanoyl-ACP => H+ + ACP + ddca | cytosol | 3.1.2.21 | QQR17729_1 | -
rxn05995_c0: Acyl-[acyl-carrier protein]:NADP+ oxidoreductase (A-specific) | H+ + NADPH + trans-2,3-Dehydroacyl-[acyl-carrier protein] => NADP + Acyl-[acyl-carrier protein] | cytosol | 1.3.1.10, 1.3.1.104, 1.3.1.39 | QQR16975_1 | -
rxn06698_c0: (3R)-3-Hydroxypalmitoyl-[acyl-carrier protein] hydro-lyase | R-3-hydroxypalmitoyl-acyl-carrierprotein- <=> H2O + 2-Hexadecenoyl-[acyl-carrier protein] | cytosol | 4.2.1.59, 4.2.1.58, 4.2.1.60, 4.2.1.61 | QQR18571_1 | -
rxn07997_c0: 3-oxoacyl-[acyl-carrier-protein] synthase (n-C12:1) | H+ + Malonyl-acyl-carrierprotein- + cis-dec-3-enoyl-[acyl-carrier protein] => CO2 + ACP + 3-oxo-cis-dodec-5-enoyl-[acyl-carrier protein] | cytosol | 2.3.1.179, 2.3.1.41 | QQR15662_1 | -
rxn07987_c0: 3-oxoacyl-[acyl-carrier-protein] reductase (n-C12:1) | H+ + NADPH + 3-oxo-cis-dodec-5-enoyl-[acyl-carrier protein] <=> NADP + (R)-3-hydroxy-cis-dodec-5-enoyl-[acyl-carrier protein] | cytosol | 1.1.1.100 | QQR18857_1 | -
rxn07976_c0: 3-hydroxyacyl-[acyl-carrier-protein] dehydratase (n-C12:1) | (R)-3-hydroxy-cis-dodec-5-enoyl-[acyl-carrier protein] => H2O + trans-3-cis-5-dodecenoyl-[acyl-carrier protein] | cytosol | 4.2.1.59, 4.2.1.58, 4.2.1.60, 4.2.1.61 | QQR18571_1 | -
rxn07998_c0: 3-oxoacyl-[acyl-carrier-protein] synthase (n-C14:1) | H+ + Malonyl-acyl-carrierprotein- + cis-dodec-5-enoyl-[acyl-carrier protein] => CO2 + ACP + 3-oxo-cis-myristol-7-eoyl-[acyl-carrier protein] | cytosol | 2.3.1.179, 2.3.1.41 | QQR15662_1 | -
rxn07989_c0: 3-oxoacyl-[acyl-carrier-protein] reductase (n-C14:1) | H+ + NADPH + 3-oxo-cis-myristol-7-eoyl-[acyl-carrier protein] <=> NADP + (R)-3-hydroxy-cis-myristol-7-eoyl-[acyl-carrier protein] | cytosol | 1.1.1.100 | QQR18857_1 | -
rxn07977_c0: 3-hydroxyacyl-[acyl-carrier-protein] dehydratase (n-C14:1) | (R)-3-hydroxy-cis-myristol-7-eoyl-[acyl-carrier protein] => H2O + trans-3-cis-7-myristoleoyl-[acyl-carrier protein] | cytosol | 4.2.1.59, 4.2.1.58, 4.2.1.60, 4.2.1.61 | QQR18571_1 | -
rxn08000_c0: 3-oxoacyl-[acyl-carrier-protein] synthase (n-C16:1) | H+ + Malonyl-acyl-carrierprotein- + Tetradecenoyl-ACP => CO2 + ACP + 3-oxo-cis-palm-9-eoyl-[acyl-carrier protein] | cytosol | 2.3.1.179, 2.3.1.41 | QQR15662_1 | -
rxn07991_c0: 3-oxoacyl-[acyl-carrier-protein] reductase (n-C16:1) | H+ + NADPH + 3-oxo-cis-palm-9-eoyl-[acyl-carrier protein] <=> NADP + (R)-3-hydroxy-cis-palm-9-eoyl-[acyl-carrier protein] | cytosol | 1.1.1.100 | QQR18857_1 | -
rxn07978_c0: 3-hydroxyacyl-[acyl-carrier-protein] dehydratase (n-C16:1) | (R)-3-hydroxy-cis-palm-9-eoyl-[acyl-carrier protein] => H2O + trans-3-cis-9-palmitoleoyl-[acyl-carrier protein] | cytosol | 4.2.1.59, 4.2.1.58, 4.2.1.60, 4.2.1.61 | QQR18571_1 | -
rxn08002_c0: 3-oxoacyl-[acyl-carrier-protein] synthase (n-C18:1) | H+ + Malonyl-acyl-carrierprotein- + Hexadecenoyl-ACP => CO2 + ACP + 3-oxo-cis-vacc-11-enoyl-[acyl-carrier protein] | cytosol | 2.3.1.179, 2.3.1.41 | QQR15662_1 | -
rxn07993_c0: 3-oxoacyl-[acyl-carrier-protein] reductase (n-C18:1) | H+ + NADPH + 3-oxo-cis-vacc-11-enoyl-[acyl-carrier protein] <=> NADP + (R)-3-hydroxy-cis-vacc-11-enoyl-[acyl-carrier protein] | cytosol | 1.1.1.100 | QQR18857_1 | -
rxn07980_c0: 3-hydroxyacyl-[acyl-carrier-protein] dehydratase (n-C18:1) | (R)-3-hydroxy-cis-vacc-11-enoyl-[acyl-carrier protein] => H2O + trans-3-cis-11-vacceoyl-[acyl-carrier protein] | cytosol | 4.2.1.59, 4.2.1.58, 4.2.1.60, 4.2.1.61 | QQR18571_1 | -
rxn08433_c0: fatty-acyl-ACP hydrolase | H2O + Decanoyl-ACP => H+ + ACP + Decanoate | cytosol | 3.1.2.14 | - | -
rxn08434_c0: fatty-acyl-ACP hydrolase | H2O + Myristoyl-ACP => H+ + ACP + Myristic acid | cytosol | 3.1.2.14 | - | -
rxn09456_c0: fatty-acyl-ACP hydrolase | H2O + Octadecanoyl-ACP => H+ + ACP + ocdca | cytosol | 3.1.2.14 | - | -
rxn13667_c0: b-ketoacyl synthetase (Iso-C14:0) | 12 H+ + 8 NADPH + 4 Malonyl-acyl-carrierprotein- + Iso-C6:0 ACP => 4 CO2 + 4 H2O + 8 NADP + 4 ACP + Iso-C14:0 ACP | cytosol | 2.3.1.179, 2.3.1.41 | QQR15662_1 | -
rxn13668_c0: b-ketoacyl synthetase (Iso-C15:0) | 12 H+ + 8 NADPH + 4 Malonyl-acyl-carrierprotein- + Iso-C7:0 ACP => 4 CO2 + 4 H2O + 8 NADP + 4 ACP + iso-C15:0 ACP | cytosol | 2.3.1.179, 2.3.1.41 | QQR15662_1 | -
rxn13669_c0: b-ketoacyl synthetase (C15:0) | 15 H+ + 10 NADPH + 5 Malonyl-acyl-carrierprotein- + Fatty Acid (n-C5:0 ACP) => 5 CO2 + 5 H2O + 10 NADP + 5 ACP + pentadecanoyl-ACP (n-C15:0ACP) | cytosol | 2.3.1.179, 2.3.1.41 | QQR15662_1 | -
rxn13671_c0: b-ketoacyl synthetase (Iso-C16:0) | 15 H+ + 10 NADPH + 5 Malonyl-acyl-carrierprotein- + Iso-C6:0 ACP => 5 CO2 + 5 H2O + 10 NADP + 5 ACP + Iso-C16:0 ACP | cytosol | 2.3.1.179, 2.3.1.41 | QQR15662_1 | -
rxn13673_c0: b-ketoacyl synthetase (C17:0) | 18 H+ + 12 NADPH + 6 Malonyl-acyl-carrierprotein- + Fatty Acid (n-C5:0 ACP) => 6 CO2 + 6 H2O + 12 NADP + 6 ACP + heptadecanoyl-ACP (n-C17:0ACP) | cytosol | 2.3.1.179, 2.3.1.41 | QQR15662_1 | -
rxn27984_c0: MALONYL-ACPDECARBOX-RXN | H+ + Malonyl-acyl-carrierprotein- => CO2 + Acetyl-ACP | cytosol | 2.3.1.179, 2.3.1.41 | QQR15662_1 | -
rxn05347_c0: Acyl-[acyl-carrier-protein]:malonyl-[acyl-carrier-protein] C-acyltransferase (decarboxylating) | H+ + Malonyl-acyl-carrierprotein- + Acetyl-ACP => CO2 + Acetoacetyl-ACP + ACP | cytosol | 2.3.1.179, 2.3.1.41 | QQR15662_1 or QQR16101_1 or QQR18813_1 | -
rxn34724_c0: RXN-9548 | H2O + Stearoyl-[acyl-carrier protein] => H+ + ACP + ocdca | cytosol | 3.1.2.14 | - | -

Genes: QQR18571_1, QQR16101_1, QQR18857_1, QQR15662_1, QQR18813_1, QQR16975_1, QQR17729_1